Rectum.out.p_ctg.gfa.seq.fa.len.linear.fa.bin.1402 (ParkinsonLab/ChickenGIT_modeling): sucrose degradation II (sucrose synthase)
Organism: an organism or community that the file does not name
10 reactions and 3 genes.

1. UTP:alpha-D-glucose-1-phosphate uridylyltransferase, EC 2.7.7.64, 2.7.7.9
   UTP + Glucose-1-phosphate <=> PPi + UDP-glucose  (cytosol)
   Genes: Rectum_out_p_ctg_gfa_seq_fa_len_linear_f_683_3

2. alpha-D-Glucose 1-phosphate 1,6-phosphomutase, EC 5.4.2.2, 2.7.5.1
   Glucose-1-phosphate <=> D-glucose-6-phosphate  (cytosol)
   Genes: Rectum_out_p_ctg_gfa_seq_fa_len_linear_f_940355_938793

3. D-glucose-6-phosphate aldose-ketose-isomerase, EC 5.3.1.9
   D-glucose-6-phosphate <=> D-fructose-6-phosphate  (cytosol)
   Genes: Rectum_out_p_ctg_gfa_seq_fa_len_linear_f_300464_301672

4. beta-D-Glucose 6-phosphate ketol-isomerase, EC 5.3.1.9
   beta-D-Glucose 6-phosphate <=> D-fructose-6-phosphate  (cytosol)
   Genes: Rectum_out_p_ctg_gfa_seq_fa_len_linear_f_300464_301672

5. alpha-D-Glucose 6-phosphate ketol-isomerase, EC 5.3.1.9
   D-glucose-6-phosphate <=> beta-D-Glucose 6-phosphate  (cytosol)
   Genes: Rectum_out_p_ctg_gfa_seq_fa_len_linear_f_300464_301672

6. alpha-D-glucose 1,6-phosphomutase, EC 5.4.2.2, 2.7.5.1
   Glucose-1-phosphate <=> beta-D-Glucose 6-phosphate  (cytosol)
   Genes: Rectum_out_p_ctg_gfa_seq_fa_len_linear_f_940355_938793

7. D-Ribose 1,5-phosphomutase, EC 5.4.2.2, 2.7.5.1
   Ribose 1-phosphate <=> ribose-5-phosphate  (cytosol)
   Genes: Rectum_out_p_ctg_gfa_seq_fa_len_linear_f_940355_938793

8. alpha-D-Hexose 1-phosphate 1,6-phosphomutase, EC 5.4.2.2, 2.7.5.1
   alpha-D-Hexose 1-phosphate <=> alpha-D-Hexose 6-phosphate  (cytosol)
   Genes: Rectum_out_p_ctg_gfa_seq_fa_len_linear_f_940355_938793

9. D-Ribose 1,5-phosphomutase, EC 5.4.2.2, 2.7.5.1
   Ribose 1-phosphate <=> alpha-D-Ribose 5-phosphate  (cytosol)
   Genes: Rectum_out_p_ctg_gfa_seq_fa_len_linear_f_940355_938793

10. alpha-D-Glucose 6-phosphate ketol-isomerase, EC 5.3.1.9
   6-O-phosphonato-alpha-D-glucopyranose <=> 6-O-phosphonato-beta-D-fructofuranose  (cytosol)
   Genes: Rectum_out_p_ctg_gfa_seq_fa_len_linear_f_300464_301672

Genes: Rectum_out_p_ctg_gfa_seq_fa_len_linear_f_683_3, Rectum_out_p_ctg_gfa_seq_fa_len_linear_f_300464_301672, Rectum_out_p_ctg_gfa_seq_fa_len_linear_f_940355_938793